Transport in Comamonas terrigena NBRC 13299
Subsystem of EMBL GEMs Comamonas terrigena NBRC 13299, a genome-scale metabolic model of Comamonas terrigena NBRC 13299. It holds 65 reactions and 66 genes.
The model file names no subsystems; reactions are grouped by the subsystem or pathway that their identifiers have in BiGG, VMH, KEGG or MetaCyc, so a group may be only a fragment of its pathway.

1. 2 Phosphoglycolate transport inout via proton symport
   H+ [extracellular space] + 2-Phosphoglycolate [extracellular space] ⇌ 2-Phosphoglycolate [cytosol] + H+ [cytosol]

2. L-alanine transport via ABC system
   ATP [cytosol] + H2O [cytosol] + L-Alanine [extracellular space] → ADP [cytosol] + L-Alanine [cytosol] + H+ [cytosol] + Phosphate [cytosol]
   Genes: (CT3_RS12005 and livH and CT3_RS12015 and livG and CT3_RS12025) or (CT3_RS00570 and CT3_RS05605 and CT3_RS04640 and CT3_RS04635 and CT3_RS04625)

3. Beta Alanine transport in via proton symport
   Beta-Alanine [extracellular space] + H+ [extracellular space] → Beta-Alanine [cytosol] + H+ [cytosol]
   Genes: CT3_RS16315

4. Calcium efflux  via ABC system, EC 3.6.3, 3.6.3.8
   ATP [cytosol] + Calcium [cytosol] + H2O [cytosol] → ADP [cytosol] + H+ [cytosol] + Phosphate [cytosol] + Calcium [extracellular space]
   Genes: CT3_RS08175

5. Cadminum transport out via antiport
   Cadmium [cytosol] + H+ [extracellular space] + Potassium [extracellular space] → H+ [cytosol] + Potassium [cytosol] + Cadmium [extracellular space]
   Genes: WP_083520418.1

6. Cobalt (Co+2) transport via diffusion (extracellular to cytoplasm)
   Co2+ [cytosol] ⇌ Co2+ [extracellular space]
   Genes: corA or CT3_RS01140

7. Chromate transport out via proton antiport
   H+ [extracellular space] + Chromate [cytosol] → H+ [cytosol] + Chromate [extracellular space]
   Genes: CT3_RS04310

8. Copper export via ATPase, EC 3.6.3.4
   ATP [cytosol] + Cu2+ [cytosol] + H2O [cytosol] → ADP [cytosol] + H+ [cytosol] + Phosphate [cytosol] + Cu2+ [extracellular space]
   Genes: CT3_RS02935

9. D-alanine transport via proton symport
   D-Alanine [extracellular space] + H+ [extracellular space] ⇌ D-Alanine [cytosol] + H+ [cytosol]
   Genes: cycA

10. D-serine transport via proton symport
   H+ [extracellular space] + D-Serine [extracellular space] ⇌ H+ [cytosol] + D-Serine [cytosol]
   Genes: cycA

11. Iron (II) transport via ABC system
   ATP [cytosol] + H2O [cytosol] + Fe2+ [extracellular space] → ADP [cytosol] + Fe2+ [cytosol] + H+ [cytosol] + Phosphate [cytosol]
   Genes: feoB or WP_083520452.1

12. Iron  III  dicitrate transport via ABC system
   ATP [cytosol] + H2O [cytosol] + 2 Citrate [extracellular space] + Fe3+ [extracellular space] → ADP [cytosol] + 2 Citrate [cytosol] + Fe3+ [cytosol] + H+ [cytosol] + Phosphate [cytosol]
   Genes: CT3_RS15805

13. D-fructose transport via PEP:Pyr PTS
   Phosphoenolpyruvate [cytosol] + D-Fructose [extracellular space] → D-Fructose 1-phosphate [cytosol] + Pyruvate [cytosol]
   Genes: CT3_RS20230

14. Galactarate transport in via proton symport
   H+ [extracellular space] + D Galactarate [extracellular space] → H+ [cytosol] + D Galactarate [cytosol]

15. D-glucose transport via ABC system, EC 3.6.3.17
   ATP [cytosol] + H2O [cytosol] + D-Glucose [extracellular space] → ADP [cytosol] + D-Glucose [cytosol] + H+ [cytosol] + Phosphate [cytosol]
   Genes: CT3_RS19545 and CT3_RS19550 and CT3_RS19555

16. D-gluconate transport via proton symport, reversible
   D-Gluconate [extracellular space] + H+ [extracellular space] ⇌ D-Gluconate [cytosol] + H+ [cytosol]
   Genes: CT3_RS15475

17. L-glutamine transport via ABC system, EC 3.6.3.21
   ATP [cytosol] + H2O [cytosol] + L-Glutamine [extracellular space] → ADP [cytosol] + L-Glutamine [cytosol] + H+ [cytosol] + Phosphate [cytosol]
   Genes: CT3_RS16695 and CT3_RS16700 and CT3_RS01070 and CT3_RS05185

18. L-glutamate transport via ABC system, EC 3.6.3.21
   ATP [cytosol] + H2O [cytosol] + L-Glutamate [extracellular space] → ADP [cytosol] + L-Glutamate [cytosol] + H+ [cytosol] + Phosphate [cytosol]
   Genes: CT3_RS01075 and CT3_RS03420

19. Glycine betaine transport via proton symport, reversible
   Glycine betaine [extracellular space] + H+ [extracellular space] ⇌ Glycine betaine [cytosol] + H+ [cytosol]

20. Sn-Glycerol 3-phosphate transport via ABC system, EC 3.6.3.20
   ATP [cytosol] + H2O [cytosol] + Glycerol 3-phosphate [extracellular space] → ADP [cytosol] + Glycerol 3-phosphate [cytosol] + H+ [cytosol] + Phosphate [cytosol]
   Genes: (CT3_RS17455 and CT3_RS17460 and CT3_RS17465) or (CT3_RS17470 and ugpE and ugpA and ugpB)

21. Hexadecanoate transport via proton symport
   H+ [periplasm] + Hexadecanoate (n-C16:0) [periplasm] → H+ [cytosol] + Hexadecanoate (n-C16:0) [cytosol]
   Genes: WP_083520522.1

22. L histidine reversible transport via proton symport
   H+ [extracellular space] + L-Histidine [extracellular space] ⇌ H+ [cytosol] + L-Histidine [cytosol]
   Genes: CT3_RS16315

23. Ydroxyphenylacetate transport in via proton symporter
   H+ [extracellular space] + 4-Hydroxyphenylacetate [extracellular space] ⇌ H+ [cytosol] + 4-Hydroxyphenylacetate [cytosol]
   Genes: CT3_RS07085

24. L-isoleucine transport via ABC system
   ATP [cytosol] + H2O [cytosol] + L-Isoleucine [extracellular space] → ADP [cytosol] + H+ [cytosol] + L-Isoleucine [cytosol] + Phosphate [cytosol]
   Genes: (CT3_RS12005 and livH and CT3_RS12015 and livG and CT3_RS12025) or (CT3_RS00570 and CT3_RS05605 and CT3_RS04640 and CT3_RS04635 and CT3_RS04625)

25. L isoleucine reversible transport via proton symport
   H+ [extracellular space] + L-Isoleucine [extracellular space] ⇌ H+ [cytosol] + L-Isoleucine [cytosol]
   Genes: brnQ

26. Inositol transport in via proton symport
   H+ [extracellular space] + Myo-Inositol [extracellular space] ⇌ H+ [cytosol] + Myo-Inositol [cytosol]

27. Potassium transport via uniport (facilitated diffusion)
   Potassium [extracellular space] → Potassium [cytosol]
   Genes: CT3_RS08515

28. L-leucine transport via ABC system
   ATP [cytosol] + H2O [cytosol] + L-Leucine [extracellular space] → ADP [cytosol] + H+ [cytosol] + L-Leucine [cytosol] + Phosphate [cytosol]
   Genes: (CT3_RS12005 and livH and CT3_RS12015 and livG and CT3_RS12025) or (CT3_RS00570 and CT3_RS05605 and CT3_RS04640 and CT3_RS04635 and CT3_RS04625)

29. L leucine reversible transport via proton symport
   H+ [extracellular space] + L-Leucine [extracellular space] ⇌ H+ [cytosol] + L-Leucine [cytosol]
   Genes: brnQ

30. L-leucine transport in via sodium symport
   L-Leucine [periplasm] + Sodium [periplasm] ⇌ L-Leucine [cytosol] + Sodium [cytosol]
   Genes: brnQ

31. L LACt3
   L-Lactate [cytosol] + H+ [extracellular space] → H+ [cytosol] + L-Lactate [extracellular space]
   Genes: WP_066533273.1

32. L lysine transport out via proton antiport reversible
   L-Lysine [cytosol] + H+ [extracellular space] → H+ [cytosol] + L-Lysine [extracellular space]
   Genes: CT3_RS20840

33. D malate transport in via proton symport
   H+ [extracellular space] + D-Malate [extracellular space] → H+ [cytosol] + D-Malate [cytosol]

34. MALTHPabc
   ATP [cytosol] + H2O [cytosol] + Maltoheptaose [extracellular space] → ADP [cytosol] + H+ [cytosol] + Maltoheptaose [cytosol] + Phosphate [cytosol]
   Genes: CT3_RS19545 and CT3_RS19550 and CT3_RS19555

35. MAN6P transport inout via proton symport
   H+ [extracellular space] + D-Mannose 6-phosphate [extracellular space] ⇌ H+ [cytosol] + D-Mannose 6-phosphate [cytosol]

36. L-methionine transport via ABC system
   ATP [cytosol] + H2O [cytosol] + L-Methionine [extracellular space] → ADP [cytosol] + H+ [cytosol] + L-Methionine [cytosol] + Phosphate [cytosol]
   Genes: (CT3_RS11590 and CT3_RS11595 and CT3_RS07825) or (CT3_RS11595 and CT3_RS14550 and phnE)

37. Magnesium transport in/out via permease (no H+)
   Magnesium [extracellular space] → Magnesium [cytosol]
   Genes: corA or CT3_RS01140

38. Manganese transport in via proton symport
   H+ [extracellular space] + Mn2+ [extracellular space] → H+ [cytosol] + Mn2+ [cytosol]
   Genes: CT3_RS07445

39. Sodium proton antiporter (H:NA is 2)
   Sodium [cytosol] + 2 H+ [extracellular space] → 2 H+ [cytosol] + Sodium [extracellular space]
   Genes: WP_066539243.1

40. Nickel transport via ABC system, EC 3.6.3.24
   ATP [cytosol] + H2O [cytosol] + Nickel [extracellular space] → ADP [cytosol] + H+ [cytosol] + Nickel [cytosol] + Phosphate [cytosol]

41. O-antigen unit (O5) translocase
   H+ [periplasm] + Undecaprenyl diphosphate galactose-rhamnose-mannose-abequose-acetyl [cytosol] → H+ [cytosol] + Undecaprenyl diphosphate galactose-rhamnose-mannose-abequose-acetyl [periplasm]

42. O-antigen unit (O5) translocase
   Undecaprenyl diphosphate galactose-rhamnose-mannose-abequose-acetyl [periplasm] → Undecaprenyl diphosphate galactose-rhamnose-mannose-abequose-acetyl [extracellular space]

43. Octadecanoate transport via proton symport
   H+ [periplasm] + Octadecanoate (n-C18:0) [periplasm] → H+ [cytosol] + Octadecanoate (n-C18:0) [cytosol]
   Genes: CT3_RS03440

44. Octadecenoate transport via proton symport
   H+ [periplasm] + Octadecenoate (n-C18:1) [periplasm] → H+ [cytosol] + Octadecenoate (n-C18:1) [cytosol]
   Genes: CT3_RS03440

45. L phenylalanine reversible transport via proton symport
   H+ [extracellular space] + L-Phenylalanine [extracellular space] ⇌ H+ [cytosol] + L-Phenylalanine [cytosol]
   Genes: CT3_RS16315

46. Phosphate transport via ABC system, EC 3.6.3.27
   ATP [cytosol] + H2O [cytosol] + Phosphate [extracellular space] → ADP [cytosol] + H+ [cytosol] + 2 Phosphate [cytosol]
   Genes: pstB and pstA and pstS and WP_083520420.1

47. Phosphate transport in/out via three Na+ symporter
   3 Sodium [extracellular space] + Phosphate [extracellular space] → 3 Sodium [cytosol] + Phosphate [cytosol]
   Genes: CT3_RS04400

48. L-proline transport via ABC system
   ATP [cytosol] + H2O [cytosol] + L-Proline [extracellular space] → ADP [cytosol] + H+ [cytosol] + Phosphate [cytosol] + L-Proline [cytosol]
   Genes: WP_066535529.1 and WP_083520393.1 and WP_083520413.1

49. D-ribose transport via ABC system, EC 3.6.3.17
   ATP [cytosol] + H2O [cytosol] + D-Ribose [extracellular space] → ADP [cytosol] + H+ [cytosol] + Phosphate [cytosol] + D-Ribose [cytosol]
   Genes: CT3_RS19545 and CT3_RS19550 and CT3_RS19555

50. SKMt2
   H+ [extracellular space] + Shikimate [extracellular space] ⇌ H+ [cytosol] + Shikimate [cytosol]
   Genes: CT3_RS18880

51. Sulfate transport in via proton symport
   H+ [extracellular space] + Sulfate [extracellular space] → H+ [cytosol] + Sulfate [cytosol]
   Genes: CT3_RS19795 or WP_083520404.1

52. Spermidine transport via ABC system, EC 3.6.3.31
   ATP [cytosol] + H2O [cytosol] + Spermidine [extracellular space] → ADP [cytosol] + H+ [cytosol] + Phosphate [cytosol] + Spermidine [cytosol]

53. Spermidine transport in via proton symport
   H+ [periplasm] + Spermidine [periplasm] → H+ [cytosol] + Spermidine [cytosol]

54. Sulfur diffusion
   Sulfur [extracellular space] ⇌ Sulfur [cytosol]
   Genes: none (spontaneous)

55. Sulfate transport via ABC system, EC 3.6.3.25
   ATP [cytosol] + H2O [cytosol] + Sulfate [extracellular space] → ADP [cytosol] + H+ [cytosol] + Phosphate [cytosol] + Sulfate [cytosol]
   Genes: WP_083520404.1

56. Trehalose  transport via ABC system
   ATP [cytosol] + H2O [cytosol] + Trehalose [extracellular space] → ADP [cytosol] + H+ [cytosol] + Phosphate [cytosol] + Trehalose [cytosol]
   Genes: CT3_RS19545 and CT3_RS19550 and CT3_RS19555

57. Trehalose transport via PEP:Pyr PTS, EC 2.7.1.69
   Phosphoenolpyruvate [cytosol] + Trehalose [extracellular space] → Pyruvate [cytosol] + Alpha,alpha'-Trehalose 6-phosphate [cytosol]

58. L tryptophan reversible transport via proton symport
   H+ [extracellular space] + L-Tryptophan [extracellular space] ⇌ H+ [cytosol] + L-Tryptophan [cytosol]
   Genes: CT3_RS16315

59. Thiosulfate transport via ABC system, EC 3.6.3.25
   ATP [cytosol] + H2O [cytosol] + Thiosulfate [extracellular space] → ADP [cytosol] + H+ [cytosol] + Phosphate [cytosol] + Thiosulfate [cytosol]
   Genes: WP_083520404.1

60. L tyrosine reversible transport via proton symport
   H+ [extracellular space] + L-Tyrosine [extracellular space] ⇌ H+ [cytosol] + L-Tyrosine [cytosol]
   Genes: CT3_RS16315

61. Uracil transport in via proton symport
   H+ [extracellular space] + Uracil [extracellular space] → H+ [cytosol] + Uracil [cytosol]
   Genes: CT3_RS00260

62. L-valine transport via ABC system
   ATP [cytosol] + H2O [cytosol] + L-Valine [extracellular space] → ADP [cytosol] + H+ [cytosol] + Phosphate [cytosol] + L-Valine [cytosol]
   Genes: (CT3_RS12005 and livH and CT3_RS12015 and livG and CT3_RS12025) or (CT3_RS00570 and CT3_RS05605 and CT3_RS04640 and CT3_RS04635 and CT3_RS04625)

63. L valine reversible transport via proton symport
   H+ [extracellular space] + L-Valine [extracellular space] ⇌ H+ [cytosol] + L-Valine [cytosol]
   Genes: brnQ

64. Xanthine transport in via proton symport
   H+ [extracellular space] + Xanthine [extracellular space] → H+ [cytosol] + Xanthine [cytosol]
   Genes: CT3_RS16520

65. Zinc transport out via antiport
   Zinc [cytosol] + H+ [extracellular space] + Potassium [extracellular space] → H+ [cytosol] + Potassium [cytosol] + Zinc [extracellular space]
   Genes: WP_083520418.1

Genes: CT3_RS12005, livH, CT3_RS12015, livG, CT3_RS12025, CT3_RS00570, CT3_RS05605, CT3_RS04640, CT3_RS04635, CT3_RS04625, CT3_RS16315, CT3_RS08175, WP_083520418.1, corA, CT3_RS01140, CT3_RS04310, CT3_RS02935, cycA, feoB, WP_083520452.1, CT3_RS15805, CT3_RS20230, CT3_RS19545, CT3_RS19550, CT3_RS19555, CT3_RS15475, CT3_RS16695, CT3_RS16700, CT3_RS01070, CT3_RS05185, CT3_RS01075, CT3_RS03420, CT3_RS17455, CT3_RS17460, CT3_RS17465, CT3_RS17470, ugpE, ugpA, ugpB, WP_083520522.1, CT3_RS07085, brnQ, CT3_RS08515, WP_066533273.1, CT3_RS20840, CT3_RS11590, CT3_RS11595, CT3_RS07825, CT3_RS14550, phnE, CT3_RS07445, WP_066539243.1, CT3_RS03440, pstB, pstA, pstS, WP_083520420.1, CT3_RS04400, WP_066535529.1, WP_083520393.1, WP_083520413.1, CT3_RS18880, CT3_RS19795, WP_083520404.1, CT3_RS00260, CT3_RS16520